AGORA 1.03 Campylobacter jejuni jejuni ICDCCJ07004: Pentose phosphate pathway
Organism: Campylobacter jejuni jejuni ICDCCJ07004
8 reactions and 7 genes.

1. gluconate 2-dehydrogenase (acceptor)
   FAD + D-gluconate => 2-Dehydro-D-gluconate + FADH2  (cytosol)
   Genes: 6666666.58937.peg.473

2. Sedoheptulose 1,7-bisphosphate D-glyceraldehyde-3-phosphate-lyase, EC 4.1.2, 4.1.2.13
   Sedoheptulose 1,7-bisphosphate <=> Dihydroxyacetone phosphate + D-Erythrose 4-phosphate  (cytosol)
   Genes: 6666666.58937.peg.648

3. Transaldolase, EC 2.2.1.2
   Glyceraldehyde 3-phosphate + Sedoheptulose 7-phosphate <=> D-Erythrose 4-phosphate + D-Fructose 6-phosphate  (cytosol)
   Genes: 6666666.58937.peg.337

4. Transketolase, EC 2.2.1.1
   D-Erythrose 4-phosphate + D-xylulose 5-phosphate(2-) <=> D-Fructose 6-phosphate + Glyceraldehyde 3-phosphate  (cytosol)
   Genes: 6666666.58937.peg.1820

5. Transketolase, EC 2.2.1.1
   alpha-D-Ribose 5-phosphate + D-xylulose 5-phosphate(2-) <=> Glyceraldehyde 3-phosphate + Sedoheptulose 7-phosphate  (cytosol)
   Genes: 6666666.58937.peg.1820

6. Phosphoribosylpyrophosphate Synthetase, EC 2.7.6.1
   ATP + alpha-D-Ribose 5-phosphate <=> AMP + H+ + 5-Phospho-alpha-D-ribose 1-diphosphate  (cytosol)
   Genes: 6666666.58937.peg.1039

7. Ribose-5-Phosphate Isomerase, EC 5.3.1.6
   alpha-D-Ribose 5-phosphate <=> D-ribulose 5-phosphate(2-)  (cytosol)
   Genes: 6666666.58937.peg.1046

8. Ribulose 5-Phosphate 3-Epimerase, EC 5.1.3.1
   D-ribulose 5-phosphate(2-) <=> D-xylulose 5-phosphate(2-)  (cytosol)
   Genes: 6666666.58937.peg.509